Diaphorobacter-nitroreducens (paromita98/RECONSTRUCTION-OF-GENOME-SCALE-METABOLIC-MODEL): L-glutamine biosynthesis III
Organism: Diaphorobacter nitroreducens
19 reactions and 10 genes.

1. ATP:pyruvate,phosphate phosphotransferase (rxn00151_c0), EC 2.7.9.1
   Phosphate + Pyruvate + ATP → PPi + 2 H+ + AMP + Phosphoenolpyruvate  (cytosol)
   KEGG R00206; MetaNetX MNXR103107

2. phosphate:oxaloacetate carboxy-lyase (adding phosphate;phosphoenolpyruvate-forming) (rxn00251_c0), EC 4.1.1.31
   H2O + CO2 + Phosphoenolpyruvate → Phosphate + H+ + Oxaloacetate  (cytosol)
   Genes: NZ_CP016278_1_402583_405369
   KEGG R00345; MetaNetX MNXR103096

3. acetyl-CoA:oxaloacetate C-acetyltransferase (thioester-hydrolysing) (rxn00256_c0), EC 2.3.3.3, 2.3.3.16, 2.3.3.1, 4.1.3.7
   H2O + Acetyl-CoA + Oxaloacetate → H+ + CoA + Citrate  (cytosol)
   Genes: NZ_CP016278_1_615474_614311
   KEGG R00351; MetaNetX MNXR96920

4. citrate hydroxymutase (rxn00973_c0), EC 4.2.1.3, 4.2.1.4
   Citrate ⇌ Isocitrate  (cytosol)
   Genes: NZ_CP016278_1_2074512_2071657 or NZ_CP016278_1_507949_510531 or NZ_CP016278_1_614195_611562
   KEGG R01324; MetaNetX MNXR95384

5. Isocitrate:NADP+ oxidoreductase (decarboxylating) (rxn00198_c0), EC 1.1.1.42
   NADP + Isocitrate → CO2 + 2-Oxoglutarate + NADPH  (cytosol)
   Genes: NZ_CP016278_1_1378355_1377108 or NZ_CP016278_1_1381955_1379748
   KEGG R00267; MetaNetX MNXR100781

6. L-Glutamate:ferredoxin oxidoreductase (transaminating) (rxn05760_c0), EC 1.4.7.1
   2 H+ + 2-Oxoglutarate + L-Glutamine + 2 Reducedferredoxin → 2 L-Glutamate + 2 Oxidizedferredoxin  (cytosol)
   Genes: NZ_CP016278_1_2434873_2430227

7. Isocitrate:NAD+ oxidoreductase (decarboxylating) (rxn00505_c0), EC 1.1.1.87, 1.1.1.286
   NAD + Isocitrate → CO2 + NADH + 2-Oxoglutarate  (cytosol)
   Genes: NZ_CP016278_1_191633_190542 or NZ_CP016278_1_432161_431091
   KEGG R00709; MetaNetX MNXR100782

8. Isocitrate:NADP+ oxidoreductase (decarboxylating) (rxn01387_c0), EC 1.1.1.42
   NADP + Isocitrate ⇌ H+ + NADPH + Oxalosuccinate  (cytosol)
   Genes: NZ_CP016278_1_1378355_1377108 or NZ_CP016278_1_1381955_1379748
   KEGG R01899; MetaNetX MNXR105340

9. oxalosuccinate carboxy-lyase (2-oxoglutarate-forming) (rxn00199_c0), EC 1.1.1.42
   H+ + Oxalosuccinate → CO2 + 2-Oxoglutarate  (cytosol)
   Genes: NZ_CP016278_1_1378355_1377108 or NZ_CP016278_1_1381955_1379748
   KEGG R00268; MetaNetX MNXR105305

10. Isocitrate:NADP+ oxidoreductase (rxn15278_c0), EC 1.1.1.42
   NADP + D-threo-Isocitric acid ⇌ H+ + NADPH + Oxalosuccinate  (cytosol)
   Genes: NZ_CP016278_1_1378355_1377108 or NZ_CP016278_1_1381955_1379748

11. Isocitrate:NADP+ oxidoreductase (rxn15279_c0), EC 1.1.1.42
   NADP + D-erythro-Isocitric acid ⇌ H+ + NADPH + Oxalosuccinate  (cytosol)
   Genes: NZ_CP016278_1_1378355_1377108 or NZ_CP016278_1_1381955_1379748

12. isocitrate hydro-lyase (cis-aconitate-forming) (rxn01388_c0), EC 4.2.1.3, 4.2.1.4
   Isocitrate ⇌ H2O + cis-Aconitate  (cytosol)
   Genes: NZ_CP016278_1_2074512_2071657 or NZ_CP016278_1_507949_510531 or NZ_CP016278_1_614195_611562
   KEGG R01900; MetaNetX MNXR95387

13. citrate hydro-lyase (cis-aconitate-forming) (rxn00974_c0), EC 4.2.1.3, 4.2.1.4
   Citrate ⇌ H2O + cis-Aconitate  (cytosol)
   Genes: NZ_CP016278_1_2074512_2071657 or NZ_CP016278_1_507949_510531 or NZ_CP016278_1_614195_611562
   KEGG R01325; MetaNetX MNXR95386

14. isocitrate hydro-lyase (cis-aconitate-forming) (rxn15280_c0), EC 4.2.1.3, 4.2.1.4
   D-threo-Isocitric acid ⇌ H2O + cis-Aconitate  (cytosol)
   Genes: NZ_CP016278_1_2074512_2071657 or NZ_CP016278_1_507949_510531 or NZ_CP016278_1_614195_611562

15. isocitrate hydro-lyase (cis-aconitate-forming) (rxn15281_c0), EC 4.2.1.3, 4.2.1.4
   D-erythro-Isocitric acid ⇌ H2O + cis-Aconitate  (cytosol)
   Genes: NZ_CP016278_1_2074512_2071657 or NZ_CP016278_1_507949_510531 or NZ_CP016278_1_614195_611562

16. citrate hydroxymutase (rxn15171_c0), EC 4.2.1.3, 4.2.1.4
   Citrate ⇌ D-threo-Isocitric acid  (cytosol)
   Genes: NZ_CP016278_1_2074512_2071657 or NZ_CP016278_1_507949_510531 or NZ_CP016278_1_614195_611562

17. Isocitrate:NADP+ oxidoreductase (decarboxylating) (rxn15022_c0), EC 1.1.1.42
   NADP + D-threo-Isocitric acid → CO2 + 2-Oxoglutarate + NADPH  (cytosol)
   Genes: NZ_CP016278_1_1378355_1377108 or NZ_CP016278_1_1381955_1379748

18. citrate hydroxymutase (rxn15172_c0), EC 4.2.1.3, 4.2.1.4
   Citrate ⇌ D-erythro-Isocitric acid  (cytosol)
   Genes: NZ_CP016278_1_2074512_2071657 or NZ_CP016278_1_507949_510531 or NZ_CP016278_1_614195_611562

19. Isocitrate:NADP+ oxidoreductase (decarboxylating) (rxn15023_c0), EC 1.1.1.42
   NADP + D-erythro-Isocitric acid → CO2 + 2-Oxoglutarate + NADPH  (cytosol)
   Genes: NZ_CP016278_1_1378355_1377108 or NZ_CP016278_1_1381955_1379748

Genes: NZ_CP016278_1_1378355_1377108, NZ_CP016278_1_1381955_1379748, NZ_CP016278_1_402583_405369, NZ_CP016278_1_615474_614311, NZ_CP016278_1_191633_190542, NZ_CP016278_1_432161_431091, NZ_CP016278_1_2074512_2071657, NZ_CP016278_1_507949_510531, NZ_CP016278_1_614195_611562, NZ_CP016278_1_2434873_2430227